A KEGG organism pathway
Organism: Acinetobacter baumannii ATCC 17978 (Prokaryotes > Bacteria > other Gammaproteobacteria > Acinetobacter)
Derived from the reference map by orthology, which does not show that the pathway is active here.

Reactions:
- 5-Oxopentanoate <=> Glutarate. 5-Oxopentanoate + NAD+ + H2O <=> Glutarate + NADH + H+ (R02401, EC 1.2.1.20). Catalysed by succinate-semialdehyde dehydrogenase / glutarate-semialdehyde dehydrogenase: A1S_3280.
- Glutarate => Glutaryl-CoA. Glutarate + Succinyl-CoA <=> Glutaryl-CoA + Succinate (R13035, EC 2.8.3.-). Catalysed by glutaryl-CoA transferase: A1S_0723.
- Glutaryl-CoA => Crotonoyl-CoA. Glutaryl-CoA + Electron-transferring flavoprotein <=> Crotonoyl-CoA + Reduced electron-transferring flavoprotein + CO2 (R02488, EC 1.3.8.6). Catalysed by glutaryl-CoA dehydrogenase: A1S_0721.
- Crotonoyl-CoA => (S)-3-Hydroxybutanoyl-CoA. (S)-3-Hydroxybutanoyl-CoA <=> Crotonoyl-CoA + H2O (R03026, EC 4.2.1.17). Catalysed by enoyl-CoA hydratase: A1S_1341, A1S_0106; 3-hydroxyacyl-CoA dehydrogenase / enoyl-CoA hydratase / 3-hydroxybutyryl-CoA epimerase: A1S_2854.
- (S)-3-Hydroxybutanoyl-CoA <=> Acetoacetyl-CoA. (S)-3-Hydroxybutanoyl-CoA + NAD+ <=> Acetoacetyl-CoA + NADH + H+ (R01975, EC 1.1.1.35). Catalysed by 3-hydroxyacyl-CoA dehydrogenase / enoyl-CoA hydratase / 3-hydroxybutyryl-CoA epimerase: A1S_2854.
- Acetoacetyl-CoA => Acetyl-CoA. 2 Acetyl-CoA <=> CoA + Acetoacetyl-CoA (R00238, EC 2.3.1.9). Catalysed by acetyl-CoA C-acetyltransferase: A1S_2842, A1S_1729, A1S_2062, putative thiolase (A1S_2852).
- L-Lysine <=> D-Lysine (R00460, EC 5.1.1.10). Catalysed by amino-acid racemase: A1S_2202; amino-acid racemase: A1S_1357.
- [Dihydrolipoyllysine-residue succinyltransferase] S-glutaryldihydrolipoyllysine => Glutaryl-CoA. Glutaryl-CoA + Enzyme N6-(dihydrolipoyl)lysine <=> CoA + [Dihydrolipoyllysine-residue succinyltransferase] S-glutaryldihydrolipoyllysine (R02571, EC 2.3.1.61). Catalysed by 2-oxoglutarate dehydrogenase E2 component (dihydrolipoamide succinyltransferase): A1S_2716.
- Enzyme N6-(dihydrolipoyl)lysine => Enzyme N6-(lipoyl)lysine. Enzyme N6-(dihydrolipoyl)lysine + NAD+ <=> Enzyme N6-(lipoyl)lysine + NADH + H+ (R07618, EC 1.8.1.4). Catalysed by dihydrolipoyl dehydrogenase: A1S_2717, A1S_1702, A1S_2952.

This pathway is Lysine degradation - Acinetobacter baumannii ATCC 17978.
KEGG pathway acb00310
Class: Metabolism > Amino acid metabolism
